Transport, Inner Membrane in an organism or community that the file does not name
Subsystem of iJB785_no_zero_flux (pnnl-predictive-phenomics/syn_bmca), a genome-scale metabolic model of an organism or community that the file does not name. It holds 5 reactions and 10 genes.
The model file names no subsystems; reactions are grouped by the subsystem or pathway that their identifiers have in BiGG, VMH, KEGG or MetaCyc, so a group may be only a fragment of its pathway.

- Bicarbonate [periplasm] + Sodium [periplasm] <=> Bicarbonate [cytosol] + Sodium [cytosol]. Bicarbonate transport (Na/HCO3 cotransport periplasme), encoded by SYNPCC7942_RS07540.
- CO2 [periplasm] <=> CO2 [cytosol]. CO2 transporter via diffusion (periplasm), no gene assigned.
- ATP [cytosol] + H2O [cytosol] + H+ [periplasm] => ADP [cytosol] + 2 H+ [cytosol] + Phosphate [cytosol]. Proton (H+) P-type ATPase (uptake, periplasm), no gene assigned.
- ATP [cytosol] + H2O [cytosol] + L-Leucine [periplasm] => ADP [cytosol] + H+ [cytosol] + L-Leucine [cytosol] + Phosphate [cytosol]. L-leucine transport via ABC system (periplasm), encoded by SYNPCC7942_RS04215 and SYNPCC7942_RS09440 and SYNPCC7942_RS09600 and SYNPCC7942_RS09605 and SYNPCC7942_RS11065.
- ATP [cytosol] + H2O [cytosol] + Nitrate [periplasm] => ADP [cytosol] + H+ [cytosol] + Nitrate [cytosol] + Phosphate [cytosol]. Nitrate transport via ABC system (periplasm) (EC 3.6.3.26), encoded by SYNPCC7942_RS06335 and SYNPCC7942_RS06340 and SYNPCC7942_RS06345 and SYNPCC7942_RS06350.